# Cardiolipin Biosynthesis CL(a-13:0/i-14:0/i-22:0/i-13:0) (SMP0046193, PW047099)

Organism: Homo sapiens
Category: Disease

## Reactions and transport
1. NADH + Dihydroxyacetone phosphate + Hydrogen Ion => NAD + Glycerol 3-phosphate; enzyme: Glycerol-3-phosphate dehydrogenase [NAD(+)], cytoplasmic (GPD1)
2. Anteisotridecanoyl-CoA + Glycerol 3-phosphate => Coenzyme A + LPA(a-13:0/0:0); enzyme: Glycerol-3-phosphate acyltransferase 1, mitochondrial (GPAM)
3. LPA(a-13:0/0:0) + Isotetradecanoyl-CoA => Coenzyme A + PA(a-13:0/i-14:0); enzyme: 1-acyl-sn-glycerol-3-phosphate acyltransferase epsilon (AGPAT5)
4. Cytidine triphosphate + PA(a-13:0/i-14:0) => CDP-DG(a-13:0/i-14:0) + Pyrophosphate; enzyme: Phosphatidate cytidylyltransferase 2 (CDS2); EC 2.7.7.41
5. CDP-DG(a-13:0/i-14:0) + Glycerol 3-phosphate => Cytidine monophosphate + PGP(a-13:0/i-14:0); enzyme: CDP-diacylglycerol--glycerol-3-phosphate 3-phosphatidyltransferase, mitochondrial (PGS1); EC 2.7.8.5
6. Water + PGP(a-13:0/i-14:0) => PG(a-13:0/i-14:0) + Phosphate; enzyme: Phosphatidylglycerophosphatase and protein-tyrosine phosphatase 1 (PTPMT1)
7. CDP-DG(i-22:0/i-13:0) + PG(a-13:0/i-14:0) => Cytidine monophosphate + CL(a-13:0/i-14:0/i-22:0/i-13:0); enzyme: Cardiolipin synthase (CRLS1)

## Linked pathways
Glycolysis via Dihydroxyacetone phosphate

## Proteins
Phosphatidate cytidylyltransferase 2 (CDS2, O95674); Cardiolipin synthase (CRLS1, Q9UJA2); CDP-diacylglycerol--glycerol-3-phosphate 3-phosphatidyltransferase, mitochondrial (PGS1, Q32NB8); Glycerol-3-phosphate acyltransferase 1, mitochondrial (GPAM, Q9HCL2); Glycerol-3-phosphate dehydrogenase [NAD(+)], cytoplasmic (GPD1, P21695); Phosphatidylglycerophosphatase and protein-tyrosine phosphatase 1 (PTPMT1, Q8WUK0); 1-acyl-sn-glycerol-3-phosphate acyltransferase epsilon (AGPAT5, Q9NUQ2)

## Metabolites
Anteisotridecanoyl-CoA; CDP-DG(a-13:0/i-14:0); CDP-DG(i-22:0/i-13:0); CL(a-13:0/i-14:0/i-22:0/i-13:0); Coenzyme A; Cytidine monophosphate; Cytidine triphosphate; Dihydroxyacetone phosphate; Glycerol 3-phosphate; Hydrogen Ion; Isotetradecanoyl-CoA; LPA(a-13:0/0:0); NAD; NADH; PA(a-13:0/i-14:0); PG(a-13:0/i-14:0); PGP(a-13:0/i-14:0); Phosphate; Pyrophosphate; Water

## Summary
Cardiolipin (CL) is an important component of the inner mitochondrial membrane where it constitutes about 20% of the total lipid composition. It is essential for the optimal function of numerous enzymes that are involved in mitochondrial energy metabolism. (Wikipedia) Cardiolipin biosynthesis occurs mainly in the mitochondria, but there also exists an alternative synthesis route for CDP-diacylglycerol that takes place in the endoplasmic reticulum. This second route may supplement this pathway. All membrane-localized enzymes are coloured dark green in the image. First, dihydroxyacetone phosphate (or glycerone phosphate) from glycolysis is used by the cytosolic enzyme glycerol-3-phosphate dehydrogenase [NAD(+)] to synthesize sn-glycerol 3-phosphate. Second, the mitochondrial outer membrane enzyme glycerol-3-phosphate acyltransferase esterifies an acyl-group to the sn-1 position of sn-glycerol 3-phosphate to form 1-acyl-sn-glycerol 3-phosphate (lysophosphatidic acid or LPA). Third, the enzyme 1-acyl-sn-glycerol-3-phosphate acyltransferase converts LPA into phosphatidic acid (PA or 1,2-diacyl-sn-glycerol 3-phosphate) by esterifying an acyl-group to the sn-2 position of the glycerol backbone. PA is then transferred to the inner mitochondrial membrane to continue cardiolipin synthesis. Fourth, magnesium-dependent phosphatidate cytidylyltransferase catalyzes the conversion of PA into CDP-diacylglycerol. Fifth, CDP-diacylglycerol--glycerol-3-phosphate 3-phosphatidyltransferase synthesizes phosphatidylglycerophosphate (PGP). Sixth, phosphatidylglycerophosphatase and protein-tyrosine phosphatase dephosphorylates PGP to form phosphatidylglycerol (PG). Last, cardiolipin synthase catalyzes the synthesis of cardiolipin by transferring a phosphatidyl group from a second CDP-diacylglycerol to PG. It requires a divalent metal cation cofactor. Newly synthesized cardiolipins undergo remodeling, a process carried out by the enzyme tafazzin. A mutated tafazzin gene disrupts this post-synthetic remodeling and causes Barth syndrome (BTHS), an X-linked human disease (PMID: 16973164). BTHS patients seem to lack acyl specificity and consequently, many potential cardiolipin species can exist (PMID: 16226238).

## References
PMID 16678169, PMID 21173190, PMID 22409430, PMID 18238778, PMID 16460752, PMID 24549054, PMID 7772607, PMID 14702039, PMID 17974005